Pathway: Glycolysis / Gluconeogenesis - Neorhizobium galegae bv. orientalis HAMBI 540
KEGG pathway ngg00010
Organism: Neorhizobium galegae bv. orientalis HAMBI 540 (Prokaryotes > Bacteria > Alphaproteobacteria > Neorhizobium)
The steps and any description are KEGG's general ones. This genome's genes are matched to them by orthology.
Class: Metabolism > Carbohydrate metabolism

Glycolysis is the process of converting glucose into pyruvate and generating small amounts of ATP (energy) and NADH (reducing power). It is a central pathway that produces important precursor metabolites: six-carbon compounds of glucose-6P and fructose-6P and three-carbon compounds of glycerone-P, glyceraldehyde-3P, glycerate-3P, phosphoenolpyruvate, and pyruvate. Acetyl-CoA, another important precursor metabolite, is produced by oxidative decarboxylation of pyruvate. When the enzyme genes of this pathway are examined in completely sequenced genomes, the reaction steps of three-carbon compounds from glycerone-P to pyruvate form a conserved core module, which is found in almost all organisms and which sometimes contains operon structures in bacterial genomes. Gluconeogenesis is a synthesis pathway of glucose from noncarbohydrate precursors. It is essentially a reversal of glycolysis with minor variations of alternative paths.

Glycolysis, core module involving three-carbon compounds (module M00002, complete in this genome):
1. Glycerone phosphate <=> D-Glyceraldehyde 3-phosphate. D-Glyceraldehyde 3-phosphate <=> Glycerone phosphate (R01015, EC 5.3.1.1). Catalysed by triosephosphate isomerase (TIM): RG540_PA04020, RG540_CH18540.
2. D-Glyceraldehyde 3-phosphate <=> 3-Phospho-D-glyceroyl phosphate. D-Glyceraldehyde 3-phosphate + Orthophosphate + NAD+ <=> 3-Phospho-D-glyceroyl phosphate + NADH + H+ (R01061, EC 1.2.1.12). Catalysed by glyceraldehyde 3-phosphate dehydrogenase (phosphorylating): RG540_CH30240.
3. 3-Phospho-D-glyceroyl phosphate <=> 3-Phospho-D-glycerate. ATP + 3-Phospho-D-glycerate <=> ADP + 3-Phospho-D-glyceroyl phosphate (R01512, EC 2.7.2.3). Catalysed by phosphoglycerate kinase: RG540_CH30270.
4. 3-Phospho-D-glycerate <=> 2-Phospho-D-glycerate. 2-Phospho-D-glycerate <=> 3-Phospho-D-glycerate (R01518, EC 5.4.2.11). Catalysed by 2,3-bisphosphoglycerate-dependent phosphoglycerate mutase: RG540_CH43390.
5. 2-Phospho-D-glycerate <=> Phosphoenolpyruvate. 2-Phospho-D-glycerate <=> Phosphoenolpyruvate + H2O (R00658, EC 4.2.1.11). Catalysed by enolase 1/2/3: RG540_CH15960.
6. Phosphoenolpyruvate => Pyruvate. ATP + Pyruvate <=> ADP + Phosphoenolpyruvate (R00200, EC 2.7.1.40). Catalysed by pyruvate kinase: RG540_CH30570.

Pyruvate oxidation, pyruvate => acetyl-CoA (module M00307, complete in this genome):
1. Pyruvate + Thiamin diphosphate => 2-(alpha-Hydroxyethyl)thiamine diphosphate. Pyruvate + Thiamin diphosphate <=> 2-(alpha-Hydroxyethyl)thiamine diphosphate + CO2 (R00014, EC 1.2.4.1). Catalysed by pyruvate dehydrogenase E1 component subunit alpha: RG540_CH15980; pyruvate dehydrogenase E1 component subunit beta: betA (RG540_CH15990); pyruvate dehydrogenase E1 component: RG540_PA07780.
2. 2-(alpha-Hydroxyethyl)thiamine diphosphate + Enzyme N6-(lipoyl)lysine <=> [Dihydrolipoyllysine-residue acetyltransferase] S-acetyldihydrolipoyllysine + Thiamin diphosphate (R03270, EC 1.2.4.1). Catalysed by pyruvate dehydrogenase E1 component subunit alpha: RG540_CH15980; pyruvate dehydrogenase E1 component subunit beta: betA; pyruvate dehydrogenase E1 component: RG540_PA07780.
3. [Dihydrolipoyllysine-residue acetyltransferase] S-acetyldihydrolipoyllysine <=> Acetyl-CoA + Enzyme N6-(dihydrolipoyl)lysine. Acetyl-CoA + Enzyme N6-(dihydrolipoyl)lysine <=> CoA + [Dihydrolipoyllysine-residue acetyltransferase] S-acetyldihydrolipoyllysine (R02569, EC 2.3.1.12). Catalysed by pyruvate dehydrogenase E2 component (dihydrolipoyllysine-residue acetyltransferase): RG540_CH16000.
Alternative to steps 1-3: Pyruvate => Acetyl-CoA. Pyruvate + CoA + NAD+ <=> Acetyl-CoA + CO2 + NADH + H+ (R00209, EC 1.2.1.104). Catalysed by pyruvate dehydrogenase E1 component subunit alpha: RG540_CH15980; pyruvate dehydrogenase E1 component subunit beta: betA; pyruvate dehydrogenase E1 component: RG540_PA07780; dihydrolipoyl dehydrogenase: RG540_CH28870, RG540_CH36650, RG540_CH16020; pyruvate dehydrogenase E2 component (dihydrolipoyllysine-residue acetyltransferase): RG540_CH16000.
4. Enzyme N6-(dihydrolipoyl)lysine <=> Enzyme N6-(lipoyl)lysine. Enzyme N6-(dihydrolipoyl)lysine + NAD+ <=> Enzyme N6-(lipoyl)lysine + NADH + H+ (R07618, EC 1.8.1.4). Catalysed by dihydrolipoyl dehydrogenase: RG540_CH28870, RG540_CH36650, RG540_CH16020.

Glycolysis (Embden-Meyerhof pathway), glucose => pyruvate (module M00001, partly present):
1. alpha-D-Glucose => alpha-D-Glucose 6-phosphate. ATP + alpha-D-Glucose <=> ADP + alpha-D-Glucose 6-phosphate (R01786, EC 2.7.1.2). Catalysed by glucokinase: RG540_CH43410.
2. alpha-D-Glucose 6-phosphate <=> D-Fructose 6-phosphate (R13199, EC 5.3.1.9). Catalysed by glucose-6-phosphate isomerase: RG540_CH00850.
3. D-Fructose 6-phosphate => D-Fructose 1,6-bisphosphate. Reaction R00756 or R05805. No gene is listed for this step.
4. D-Fructose 1,6-bisphosphate <=> Glycerone phosphate + D-Glyceraldehyde 3-phosphate (R01068, EC 4.1.2.13). Catalysed by fructose-bisphosphate aldolase, class I: RG540_CH30280.
5. Glycerone phosphate <=> D-Glyceraldehyde 3-phosphate. Reaction R01015 (RG540_PA04020, RG540_CH18540), as in step 1 of module M00002.
6. D-Glyceraldehyde 3-phosphate <=> 3-Phospho-D-glyceroyl phosphate. Reaction R01061 (RG540_CH30240), as in step 2 of module M00002.
7. 3-Phospho-D-glyceroyl phosphate <=> 3-Phospho-D-glycerate. Reaction R01512 (RG540_CH30270), as in step 3 of module M00002.
8. 3-Phospho-D-glycerate <=> 2-Phospho-D-glycerate. Reaction R01518 (RG540_CH43390), as in step 4 of module M00002.
9. 2-Phospho-D-glycerate <=> Phosphoenolpyruvate. Reaction R00658 (RG540_CH15960), as in step 5 of module M00002.
10. Phosphoenolpyruvate => Pyruvate. Reaction R00200 (RG540_CH30570), as in step 6 of module M00002.

Further reactions:
Oxaloacetate => Phosphoenolpyruvate. ATP + Oxaloacetate <=> ADP + Phosphoenolpyruvate + CO2 (R00341, EC 4.1.1.49). Catalysed by phosphoenolpyruvate carboxykinase (ATP): RG540_CH40760.
alpha-D-Glucose <=> beta-D-Glucose (R01602, EC 5.1.3.3). Catalysed by aldose 1-epimerase: yphB (RG540_CH23760), RG540_CH37770.
beta-D-Glucose => beta-D-Glucose 6-phosphate. ATP + beta-D-Glucose <=> ADP + beta-D-Glucose 6-phosphate (R01600, EC 2.7.1.2). Catalysed by glucokinase: RG540_CH43410.
alpha-D-Glucose 6-phosphate <=> beta-D-Glucose 6-phosphate (R02739, EC 5.3.1.9). Catalysed by glucose-6-phosphate isomerase: RG540_CH00850.
alpha-D-Glucose 6-phosphate <=> beta-D-Fructose 6-phosphate (R02740, EC 5.3.1.9). Catalysed by glucose-6-phosphate isomerase: RG540_CH00850.
D-Fructose 6-phosphate <=> D-Fructose 1,6-bisphosphate. Diphosphate + D-Fructose 6-phosphate <=> Orthophosphate + D-Fructose 1,6-bisphosphate (R00764, EC 2.7.1.90). Catalysed by diphosphate-dependent phosphofructokinase: RG540_CH21980.
Pyruvate <=> Phosphoenolpyruvate. ATP + Pyruvate + Orthophosphate <=> AMP + Phosphoenolpyruvate + Diphosphate (R00206, EC 2.7.9.1). Catalysed by pyruvate, orthophosphate dikinase: RG540_CH06100.
Acetyl-CoA => Acetate. ATP + Acetate + CoA <=> ADP + Acetyl-CoA + Orthophosphate (R00229, EC 6.2.1.13). Catalysed by acetate---CoA ligase (ADP-forming): RG540_CH33930, RG540_PA00870.
Acetate => Acetyl-CoA. ATP + Acetate + CoA <=> AMP + Diphosphate + Acetyl-CoA (R00235, EC 6.2.1.1). Catalysed by acetyl-CoA synthetase: RG540_CH03840, RG540_CH40260.
Acetaldehyde <=> Acetate. Acetaldehyde + NAD+ + H2O <=> Acetate + NADH + H+ (R00710, EC 1.2.1.3). Catalysed by aldehyde dehydrogenase (NAD+): RG540_PA08390, RG540_CH19430, RG540_CH28640.
Acetaldehyde <=> Acetate. Acetaldehyde + NADP+ + H2O <=> Acetate + NADPH + H+ (R00711, EC 1.2.1.-). Catalysed by aldehyde dehydrogenase: RG540_PA14330.
Ethanol <=> Acetaldehyde. Ethanol + NADP+ <=> Acetaldehyde + NADPH + H+ (R00746, EC 1.1.1.2). Catalysed by alcohol dehydrogenase (NADP+): adhC (RG540_CH21020).
Ethanol <=> Acetaldehyde. Ethanol + NAD+ <=> Acetaldehyde + NADH + H+ (R00754, EC 1.1.1.1). Catalysed by alcohol dehydrogenase: RG540_CH24490; S-(hydroxymethyl)glutathione dehydrogenase / alcohol dehydrogenase: RG540_CH18970; alcohol dehydrogenase, propanol-preferring: RG540_CH02840, RG540_PA02040.
D-Glucose 1-phosphate => alpha-D-Glucose. D-Glucose 1-phosphate + H2O <=> alpha-D-Glucose + Orthophosphate (R00947, EC 3.1.3.10). Catalysed by glucose-1-phosphatase: yihX (RG540_CH23880).
D-Glucose 1-phosphate <=> alpha-D-Glucose 6-phosphate (R00959, EC 5.4.2.2). Catalysed by phosphoglucomutase: RG540_CH31230.

Modules complete in this genome:
Glycolysis, core module involving three-carbon compounds (M00002)
Pyruvate oxidation, pyruvate => acetyl-CoA (M00307)
